Nicotinate and nicotinamide metabolism - Mesoplasma florum L1
KEGG pathway mfl00760
Organism: Mesoplasma florum L1 (Prokaryotes > Bacteria > Mycoplasmatota > Mesoplasma)
Genes are placed on KEGG's reference pathway by orthology. The organism may not use every step.
Class: Metabolism > Metabolism of cofactors and vitamins

## Reactions
- Nicotinate D-ribonucleotide <=> Deamino-NAD+. ATP + Nicotinate D-ribonucleotide <=> Diphosphate + Deamino-NAD+ (R03005, EC 2.7.7.18). Catalysed by nicotinate-nucleotide adenylyltransferase: Mfl373.
- Deamino-NAD+ => NAD+. ATP + Deamino-NAD+ + Ammonia <=> AMP + Diphosphate + NAD+ (R00189, EC 6.3.1.5). Catalysed by NAD+ synthase: Mfl521.
- Nicotinate D-ribonucleotide <=> Nicotinate. Nicotinate D-ribonucleotide + Diphosphate + ADP + Orthophosphate <=> Nicotinate + 5-Phospho-alpha-D-ribose 1-diphosphate + ATP + H2O + H+ (R01724, EC 6.3.4.21). Catalysed by nicotinate phosphoribosyltransferase: Mfl588.
- Nicotinate D-ribonucleoside <=> Nicotinate. Nicotinate D-ribonucleoside + Orthophosphate <=> Nicotinate + alpha-D-Ribose 1-phosphate + H+ (R02295, EC 2.4.2.1). Catalysed by purine-nucleoside phosphorylase: Mfl665.
- Nicotinamide => Nicotinate. Nicotinamide + H2O <=> Nicotinate + Ammonia (R01268, EC 3.5.1.19). Catalysed by nicotinamidase/pyrazinamidase: Mfl340.
- Nicotinamide D-ribonucleotide <=> NAD+. ATP + Nicotinamide D-ribonucleotide <=> Diphosphate + NAD+ (R00137, EC 2.7.7.18). Catalysed by nicotinate-nucleotide adenylyltransferase: Mfl373.
- NAD+ => NADP+. ATP + NAD+ <=> ADP + NADP+ (R00104, EC 2.7.1.23). Catalysed by NAD+ kinase: Mfl193.
- Nicotinamide D-ribonucleotide => Nicotinate D-ribonucleotide. Nicotinamide D-ribonucleotide + H2O <=> Nicotinate D-ribonucleotide + Ammonia (R02322, EC 3.5.1.42). Catalysed by nicotinamide-nucleotide amidase: Mfl205.
- Nicotinamide-beta-riboside <=> Nicotinamide. Nicotinamide-beta-riboside + Orthophosphate <=> Nicotinamide + alpha-D-Ribose 1-phosphate (R02294, EC 2.4.2.1). Catalysed by purine-nucleoside phosphorylase: Mfl665.
